One subsystem of GECKO model of The Consensus Genome-Scale Metabolic Model of Yeast (SchubertP/DeleteriousGenes), a genome-scale metabolic model of Saccharomyces cerevisiae S288C: 180 reactions and 6 genes (part 2 of 3).

62. inositolphosphotransferase (PI (1-16:1, 2-18:1) MIPC-B' (C26)), EC 2.-.-.-
   mannosylinositol phosphorylceramide B' (C26) [Golgi] + 1-phosphatidyl-1D-myo-inositol (1-16:1, 2-18:1) [Golgi membrane] + 0.472984 Inositolphosphotransferase 1 [Golgi] => inositol phosphomannosylinositol phosphoceramide B' (C26) [Golgi] + diglyceride (1-16:1, 2-18:1) [Golgi membrane]
   Genes: IPT1 [YDR072C]
   Evidence: PMID 18296751, 9368028

63. inositolphosphotransferase (PI (1-18:0, 2-18:1) MIPC-B' (C26)), EC 2.-.-.-
   mannosylinositol phosphorylceramide B' (C26) [Golgi] + 1-phosphatidyl-1D-myo-inositol (1-18:0, 2-18:1) [Golgi membrane] + 0.472984 Inositolphosphotransferase 1 [Golgi] => inositol phosphomannosylinositol phosphoceramide B' (C26) [Golgi] + diglyceride (1-18:0, 2-18:1) [Golgi membrane]
   Genes: IPT1 [YDR072C]
   Evidence: PMID 18296751, 9368028

64. inositolphosphotransferase (PI (1-18:1, 2-18:1) MIPC-B' (C26)), EC 2.-.-.-
   mannosylinositol phosphorylceramide B' (C26) [Golgi] + 1-phosphatidyl-1D-myo-inositol (1-18:1, 2-18:1) [Golgi membrane] + 0.472984 Inositolphosphotransferase 1 [Golgi] => inositol phosphomannosylinositol phosphoceramide B' (C26) [Golgi] + diglyceride (1-18:1, 2-18:1) [Golgi membrane]
   Genes: IPT1 [YDR072C]
   Evidence: PMID 18296751, 9368028

65. MIPC synthase (iso2), EC 2.-.-.-, 2.4.-.-
   GDP-alpha-D-mannose + inositol-P-ceramide B' (C26) + 1.04216 Mannosyl phosphorylinositol ceramide synthase regulatory protein CSG2 + 1.02762 Mannosyl phosphorylinositol ceramide synthase SUR1 => GDP + H+ + mannosylinositol phosphorylceramide B' (C26)  (Golgi)
   Genes: CSG2 [YBR036C] and SUR1 [YPL057C]
   Evidence: PMID 12954640, 18296751

66. IPC synthase (PI (1-16:1, 2-16:1) ceramide-2' (C26)), EC 2.-.-.-
   ceramide-2' (C26) [Golgi] + 1-phosphatidyl-1D-myo-inositol (1-16:1, 2-16:1) [Golgi membrane] + 0.198011 Inositol phosphorylceramide synthase regulatory subunit KEI1 [Golgi] + 0.35115 Inositol phosphorylceramide synthase catalytic subunit AUR1 [Golgi] => inositol-P-ceramide B' (C26) [Golgi] + diglyceride (1-16:1, 2-16:1) [Golgi membrane]
   Genes: KEI1 [YDR367W] and AUR1 [YKL004W]
   Evidence: PMID 18296751, 9092515

67. IPC synthase (PI (1-18:0, 2-16:1) ceramide-2' (C26)), EC 2.-.-.-
   ceramide-2' (C26) [Golgi] + 1-phosphatidyl-1D-myo-inositol (1-18:0, 2-16:1) [Golgi membrane] + 0.198011 Inositol phosphorylceramide synthase regulatory subunit KEI1 [Golgi] + 0.35115 Inositol phosphorylceramide synthase catalytic subunit AUR1 [Golgi] => inositol-P-ceramide B' (C26) [Golgi] + diglyceride (1-18:0, 2-16:1) [Golgi membrane]
   Genes: KEI1 [YDR367W] and AUR1 [YKL004W]
   Evidence: PMID 18296751, 9092515

68. IPC synthase (PI (1-18:1, 2-16:1) ceramide-2' (C26)), EC 2.-.-.-
   ceramide-2' (C26) [Golgi] + 1-phosphatidyl-1D-myo-inositol (1-18:1, 2-16:1) [Golgi membrane] + 0.198011 Inositol phosphorylceramide synthase regulatory subunit KEI1 [Golgi] + 0.35115 Inositol phosphorylceramide synthase catalytic subunit AUR1 [Golgi] => inositol-P-ceramide B' (C26) [Golgi] + diglyceride (1-18:1, 2-16:1) [Golgi membrane]
   Genes: KEI1 [YDR367W] and AUR1 [YKL004W]
   Evidence: PMID 18296751, 9092515

69. IPC synthase (PI (1-16:0, 2-18:1) ceramide-2' (C26)), EC 2.-.-.-
   ceramide-2' (C26) [Golgi] + 1-phosphatidyl-1D-myo-inositol (1-16:0, 2-18:1) [Golgi membrane] + 0.198011 Inositol phosphorylceramide synthase regulatory subunit KEI1 [Golgi] + 0.35115 Inositol phosphorylceramide synthase catalytic subunit AUR1 [Golgi] => inositol-P-ceramide B' (C26) [Golgi] + diglyceride (1-16:0, 2-18:1) [Golgi membrane]
   Genes: KEI1 [YDR367W] and AUR1 [YKL004W]
   Evidence: PMID 18296751, 9092515

70. IPC synthase (PI (1-16:1, 2-18:1) ceramide-2' (C26)), EC 2.-.-.-
   ceramide-2' (C26) [Golgi] + 1-phosphatidyl-1D-myo-inositol (1-16:1, 2-18:1) [Golgi membrane] + 0.198011 Inositol phosphorylceramide synthase regulatory subunit KEI1 [Golgi] + 0.35115 Inositol phosphorylceramide synthase catalytic subunit AUR1 [Golgi] => inositol-P-ceramide B' (C26) [Golgi] + diglyceride (1-16:1, 2-18:1) [Golgi membrane]
   Genes: KEI1 [YDR367W] and AUR1 [YKL004W]
   Evidence: PMID 18296751, 9092515

71. IPC synthase (PI (1-18:0, 2-18:1) ceramide-2' (C26)), EC 2.-.-.-
   ceramide-2' (C26) [Golgi] + 1-phosphatidyl-1D-myo-inositol (1-18:0, 2-18:1) [Golgi membrane] + 0.198011 Inositol phosphorylceramide synthase regulatory subunit KEI1 [Golgi] + 0.35115 Inositol phosphorylceramide synthase catalytic subunit AUR1 [Golgi] => inositol-P-ceramide B' (C26) [Golgi] + diglyceride (1-18:0, 2-18:1) [Golgi membrane]
   Genes: KEI1 [YDR367W] and AUR1 [YKL004W]
   Evidence: PMID 18296751, 9092515

72. IPC synthase (PI (1-18:1, 2-18:1) ceramide-2' (C26)), EC 2.-.-.-
   ceramide-2' (C26) [Golgi] + 1-phosphatidyl-1D-myo-inositol (1-18:1, 2-18:1) [Golgi membrane] + 0.198011 Inositol phosphorylceramide synthase regulatory subunit KEI1 [Golgi] + 0.35115 Inositol phosphorylceramide synthase catalytic subunit AUR1 [Golgi] => inositol-P-ceramide B' (C26) [Golgi] + diglyceride (1-18:1, 2-18:1) [Golgi membrane]
   Genes: KEI1 [YDR367W] and AUR1 [YKL004W]
   Evidence: PMID 18296751, 9092515

73. IPC synthase (PI (1-16:0, 2-16:1) ceramide-2 (C24)), EC 2.-.-.-
   ceramide-2 (C24) [Golgi] + 1-phosphatidyl-1D-myo-inositol (1-16:0, 2-16:1) [Golgi membrane] + 0.198011 Inositol phosphorylceramide synthase regulatory subunit KEI1 [Golgi] + 0.35115 Inositol phosphorylceramide synthase catalytic subunit AUR1 [Golgi] => inositol-P-ceramide B (C24) [Golgi] + diglyceride (1-16:0, 2-16:1) [Golgi membrane]
   Genes: KEI1 [YDR367W] and AUR1 [YKL004W]
   Evidence: PMID 18296751, 9092515

74. MIPC synthase (iso1), EC 2.-.-.-, 2.4.-.-
   GDP-alpha-D-mannose + inositol-P-ceramide B (C24) + 1.08575 Mannosyl phosphorylinositol ceramide synthase regulatory protein CSG2 + 1.06042 Mannosyl phosphorylinositol ceramide synthase CSH1 => GDP + H+ + mannosylinositol phosphorylceramide B (C24)  (Golgi)
   Genes: CSG2 [YBR036C] and CSH1 [YBR161W]
   Evidence: PMID 12954640, 18296751

75. inositolphosphotransferase (PI (1-16:0, 2-16:1) MIPC-B (C24)), EC 2.-.-.-
   mannosylinositol phosphorylceramide B (C24) [Golgi] + 1-phosphatidyl-1D-myo-inositol (1-16:0, 2-16:1) [Golgi membrane] + 0.472984 Inositolphosphotransferase 1 [Golgi] => inositol phosphomannosylinositol phosphoceramide B (C24) [Golgi] + diglyceride (1-16:0, 2-16:1) [Golgi membrane]
   Genes: IPT1 [YDR072C]
   Evidence: PMID 18296751, 9368028

76. inositolphosphotransferase (PI (1-16:1, 2-16:1) MIPC-B (C24)), EC 2.-.-.-
   mannosylinositol phosphorylceramide B (C24) [Golgi] + 1-phosphatidyl-1D-myo-inositol (1-16:1, 2-16:1) [Golgi membrane] + 0.472984 Inositolphosphotransferase 1 [Golgi] => inositol phosphomannosylinositol phosphoceramide B (C24) [Golgi] + diglyceride (1-16:1, 2-16:1) [Golgi membrane]
   Genes: IPT1 [YDR072C]
   Evidence: PMID 18296751, 9368028

77. inositolphosphotransferase (PI (1-18:0, 2-16:1) MIPC-B (C24)), EC 2.-.-.-
   mannosylinositol phosphorylceramide B (C24) [Golgi] + 1-phosphatidyl-1D-myo-inositol (1-18:0, 2-16:1) [Golgi membrane] + 0.472984 Inositolphosphotransferase 1 [Golgi] => inositol phosphomannosylinositol phosphoceramide B (C24) [Golgi] + diglyceride (1-18:0, 2-16:1) [Golgi membrane]
   Genes: IPT1 [YDR072C]
   Evidence: PMID 18296751, 9368028

78. inositolphosphotransferase (PI (1-18:1, 2-16:1) MIPC-B (C24)), EC 2.-.-.-
   mannosylinositol phosphorylceramide B (C24) [Golgi] + 1-phosphatidyl-1D-myo-inositol (1-18:1, 2-16:1) [Golgi membrane] + 0.472984 Inositolphosphotransferase 1 [Golgi] => inositol phosphomannosylinositol phosphoceramide B (C24) [Golgi] + diglyceride (1-18:1, 2-16:1) [Golgi membrane]
   Genes: IPT1 [YDR072C]
   Evidence: PMID 18296751, 9368028

79. inositolphosphotransferase (PI (1-16:0, 2-18:1) MIPC-B (C24)), EC 2.-.-.-
   mannosylinositol phosphorylceramide B (C24) [Golgi] + 1-phosphatidyl-1D-myo-inositol (1-16:0, 2-18:1) [Golgi membrane] + 0.472984 Inositolphosphotransferase 1 [Golgi] => inositol phosphomannosylinositol phosphoceramide B (C24) [Golgi] + diglyceride (1-16:0, 2-18:1) [Golgi membrane]
   Genes: IPT1 [YDR072C]
   Evidence: PMID 18296751, 9368028

80. inositolphosphotransferase (PI (1-16:1, 2-18:1) MIPC-B (C24)), EC 2.-.-.-
   mannosylinositol phosphorylceramide B (C24) [Golgi] + 1-phosphatidyl-1D-myo-inositol (1-16:1, 2-18:1) [Golgi membrane] + 0.472984 Inositolphosphotransferase 1 [Golgi] => inositol phosphomannosylinositol phosphoceramide B (C24) [Golgi] + diglyceride (1-16:1, 2-18:1) [Golgi membrane]
   Genes: IPT1 [YDR072C]
   Evidence: PMID 18296751, 9368028

81. inositolphosphotransferase (PI (1-18:0, 2-18:1) MIPC-B (C24)), EC 2.-.-.-
   mannosylinositol phosphorylceramide B (C24) [Golgi] + 1-phosphatidyl-1D-myo-inositol (1-18:0, 2-18:1) [Golgi membrane] + 0.472984 Inositolphosphotransferase 1 [Golgi] => inositol phosphomannosylinositol phosphoceramide B (C24) [Golgi] + diglyceride (1-18:0, 2-18:1) [Golgi membrane]
   Genes: IPT1 [YDR072C]
   Evidence: PMID 18296751, 9368028

82. inositolphosphotransferase (PI (1-18:1, 2-18:1) MIPC-B (C24)), EC 2.-.-.-
   mannosylinositol phosphorylceramide B (C24) [Golgi] + 1-phosphatidyl-1D-myo-inositol (1-18:1, 2-18:1) [Golgi membrane] + 0.472984 Inositolphosphotransferase 1 [Golgi] => inositol phosphomannosylinositol phosphoceramide B (C24) [Golgi] + diglyceride (1-18:1, 2-18:1) [Golgi membrane]
   Genes: IPT1 [YDR072C]
   Evidence: PMID 18296751, 9368028

83. MIPC synthase (iso2), EC 2.-.-.-, 2.4.-.-
   GDP-alpha-D-mannose + inositol-P-ceramide B (C24) + 1.04216 Mannosyl phosphorylinositol ceramide synthase regulatory protein CSG2 + 1.02762 Mannosyl phosphorylinositol ceramide synthase SUR1 => GDP + H+ + mannosylinositol phosphorylceramide B (C24)  (Golgi)
   Genes: CSG2 [YBR036C] and SUR1 [YPL057C]
   Evidence: PMID 12954640, 18296751

84. IPC synthase (PI (1-16:1, 2-16:1) ceramide-2 (C24)), EC 2.-.-.-
   ceramide-2 (C24) [Golgi] + 1-phosphatidyl-1D-myo-inositol (1-16:1, 2-16:1) [Golgi membrane] + 0.198011 Inositol phosphorylceramide synthase regulatory subunit KEI1 [Golgi] + 0.35115 Inositol phosphorylceramide synthase catalytic subunit AUR1 [Golgi] => inositol-P-ceramide B (C24) [Golgi] + diglyceride (1-16:1, 2-16:1) [Golgi membrane]
   Genes: KEI1 [YDR367W] and AUR1 [YKL004W]
   Evidence: PMID 18296751, 9092515

85. IPC synthase (PI (1-18:0, 2-16:1) ceramide-2 (C24)), EC 2.-.-.-
   ceramide-2 (C24) [Golgi] + 1-phosphatidyl-1D-myo-inositol (1-18:0, 2-16:1) [Golgi membrane] + 0.198011 Inositol phosphorylceramide synthase regulatory subunit KEI1 [Golgi] + 0.35115 Inositol phosphorylceramide synthase catalytic subunit AUR1 [Golgi] => inositol-P-ceramide B (C24) [Golgi] + diglyceride (1-18:0, 2-16:1) [Golgi membrane]
   Genes: KEI1 [YDR367W] and AUR1 [YKL004W]
   Evidence: PMID 18296751, 9092515

86. IPC synthase (PI (1-18:1, 2-16:1) ceramide-2 (C24)), EC 2.-.-.-
   ceramide-2 (C24) [Golgi] + 1-phosphatidyl-1D-myo-inositol (1-18:1, 2-16:1) [Golgi membrane] + 0.198011 Inositol phosphorylceramide synthase regulatory subunit KEI1 [Golgi] + 0.35115 Inositol phosphorylceramide synthase catalytic subunit AUR1 [Golgi] => inositol-P-ceramide B (C24) [Golgi] + diglyceride (1-18:1, 2-16:1) [Golgi membrane]
   Genes: KEI1 [YDR367W] and AUR1 [YKL004W]
   Evidence: PMID 18296751, 9092515

87. IPC synthase (PI (1-16:0, 2-18:1) ceramide-2 (C24)), EC 2.-.-.-
   ceramide-2 (C24) [Golgi] + 1-phosphatidyl-1D-myo-inositol (1-16:0, 2-18:1) [Golgi membrane] + 0.198011 Inositol phosphorylceramide synthase regulatory subunit KEI1 [Golgi] + 0.35115 Inositol phosphorylceramide synthase catalytic subunit AUR1 [Golgi] => inositol-P-ceramide B (C24) [Golgi] + diglyceride (1-16:0, 2-18:1) [Golgi membrane]
   Genes: KEI1 [YDR367W] and AUR1 [YKL004W]
   Evidence: PMID 18296751, 9092515

88. IPC synthase (PI (1-16:1, 2-18:1) ceramide-2 (C24)), EC 2.-.-.-
   ceramide-2 (C24) [Golgi] + 1-phosphatidyl-1D-myo-inositol (1-16:1, 2-18:1) [Golgi membrane] + 0.198011 Inositol phosphorylceramide synthase regulatory subunit KEI1 [Golgi] + 0.35115 Inositol phosphorylceramide synthase catalytic subunit AUR1 [Golgi] => inositol-P-ceramide B (C24) [Golgi] + diglyceride (1-16:1, 2-18:1) [Golgi membrane]
   Genes: KEI1 [YDR367W] and AUR1 [YKL004W]
   Evidence: PMID 18296751, 9092515

89. IPC synthase (PI (1-18:0, 2-18:1) ceramide-2 (C24)), EC 2.-.-.-
   ceramide-2 (C24) [Golgi] + 1-phosphatidyl-1D-myo-inositol (1-18:0, 2-18:1) [Golgi membrane] + 0.198011 Inositol phosphorylceramide synthase regulatory subunit KEI1 [Golgi] + 0.35115 Inositol phosphorylceramide synthase catalytic subunit AUR1 [Golgi] => inositol-P-ceramide B (C24) [Golgi] + diglyceride (1-18:0, 2-18:1) [Golgi membrane]
   Genes: KEI1 [YDR367W] and AUR1 [YKL004W]
   Evidence: PMID 18296751, 9092515

90. IPC synthase (PI (1-18:1, 2-18:1) ceramide-2 (C24)), EC 2.-.-.-
   ceramide-2 (C24) [Golgi] + 1-phosphatidyl-1D-myo-inositol (1-18:1, 2-18:1) [Golgi membrane] + 0.198011 Inositol phosphorylceramide synthase regulatory subunit KEI1 [Golgi] + 0.35115 Inositol phosphorylceramide synthase catalytic subunit AUR1 [Golgi] => inositol-P-ceramide B (C24) [Golgi] + diglyceride (1-18:1, 2-18:1) [Golgi membrane]
   Genes: KEI1 [YDR367W] and AUR1 [YKL004W]
   Evidence: PMID 18296751, 9092515

91. IPC synthase (PI (1-16:0, 2-16:1) ceramide-2 (C26)), EC 2.-.-.-
   ceramide-2 (C26) [Golgi] + 1-phosphatidyl-1D-myo-inositol (1-16:0, 2-16:1) [Golgi membrane] + 0.198011 Inositol phosphorylceramide synthase regulatory subunit KEI1 [Golgi] + 0.35115 Inositol phosphorylceramide synthase catalytic subunit AUR1 [Golgi] => inositol-P-ceramide B (C26) [Golgi] + diglyceride (1-16:0, 2-16:1) [Golgi membrane]
   Genes: KEI1 [YDR367W] and AUR1 [YKL004W]
   Evidence: PMID 18296751, 9092515

92. MIPC synthase (iso1), EC 2.-.-.-, 2.4.-.-
   GDP-alpha-D-mannose + inositol-P-ceramide B (C26) + 1.08575 Mannosyl phosphorylinositol ceramide synthase regulatory protein CSG2 + 1.06042 Mannosyl phosphorylinositol ceramide synthase CSH1 => GDP + H+ + mannosylinositol phosphorylceramide B (C26)  (Golgi)
   Genes: CSG2 [YBR036C] and CSH1 [YBR161W]
   Evidence: PMID 12954640, 18296751

93. inositolphosphotransferase (PI (1-16:0, 2-16:1) MIPC-B (C26)), EC 2.-.-.-
   mannosylinositol phosphorylceramide B (C26) [Golgi] + 1-phosphatidyl-1D-myo-inositol (1-16:0, 2-16:1) [Golgi membrane] + 0.472984 Inositolphosphotransferase 1 [Golgi] => inositol phosphomannosylinositol phosphoceramide B (C26) [Golgi] + diglyceride (1-16:0, 2-16:1) [Golgi membrane]
   Genes: IPT1 [YDR072C]
   Evidence: PMID 18296751, 9368028

94. inositolphosphotransferase (PI (1-16:1, 2-16:1) MIPC-B (C26)), EC 2.-.-.-
   mannosylinositol phosphorylceramide B (C26) [Golgi] + 1-phosphatidyl-1D-myo-inositol (1-16:1, 2-16:1) [Golgi membrane] + 0.472984 Inositolphosphotransferase 1 [Golgi] => inositol phosphomannosylinositol phosphoceramide B (C26) [Golgi] + diglyceride (1-16:1, 2-16:1) [Golgi membrane]
   Genes: IPT1 [YDR072C]
   Evidence: PMID 18296751, 9368028

95. inositolphosphotransferase (PI (1-18:0, 2-16:1) MIPC-B (C26)), EC 2.-.-.-
   mannosylinositol phosphorylceramide B (C26) [Golgi] + 1-phosphatidyl-1D-myo-inositol (1-18:0, 2-16:1) [Golgi membrane] + 0.472984 Inositolphosphotransferase 1 [Golgi] => inositol phosphomannosylinositol phosphoceramide B (C26) [Golgi] + diglyceride (1-18:0, 2-16:1) [Golgi membrane]
   Genes: IPT1 [YDR072C]
   Evidence: PMID 18296751, 9368028

96. inositolphosphotransferase (PI (1-18:1, 2-16:1) MIPC-B (C26)), EC 2.-.-.-
   mannosylinositol phosphorylceramide B (C26) [Golgi] + 1-phosphatidyl-1D-myo-inositol (1-18:1, 2-16:1) [Golgi membrane] + 0.472984 Inositolphosphotransferase 1 [Golgi] => inositol phosphomannosylinositol phosphoceramide B (C26) [Golgi] + diglyceride (1-18:1, 2-16:1) [Golgi membrane]
   Genes: IPT1 [YDR072C]
   Evidence: PMID 18296751, 9368028

97. inositolphosphotransferase (PI (1-16:0, 2-18:1) MIPC-B (C26)), EC 2.-.-.-
   mannosylinositol phosphorylceramide B (C26) [Golgi] + 1-phosphatidyl-1D-myo-inositol (1-16:0, 2-18:1) [Golgi membrane] + 0.472984 Inositolphosphotransferase 1 [Golgi] => inositol phosphomannosylinositol phosphoceramide B (C26) [Golgi] + diglyceride (1-16:0, 2-18:1) [Golgi membrane]
   Genes: IPT1 [YDR072C]
   Evidence: PMID 18296751, 9368028

98. inositolphosphotransferase (PI (1-16:1, 2-18:1) MIPC-B (C26)), EC 2.-.-.-
   mannosylinositol phosphorylceramide B (C26) [Golgi] + 1-phosphatidyl-1D-myo-inositol (1-16:1, 2-18:1) [Golgi membrane] + 0.472984 Inositolphosphotransferase 1 [Golgi] => inositol phosphomannosylinositol phosphoceramide B (C26) [Golgi] + diglyceride (1-16:1, 2-18:1) [Golgi membrane]
   Genes: IPT1 [YDR072C]
   Evidence: PMID 18296751, 9368028

99. inositolphosphotransferase (PI (1-18:0, 2-18:1) MIPC-B (C26)), EC 2.-.-.-
   mannosylinositol phosphorylceramide B (C26) [Golgi] + 1-phosphatidyl-1D-myo-inositol (1-18:0, 2-18:1) [Golgi membrane] + 0.472984 Inositolphosphotransferase 1 [Golgi] => inositol phosphomannosylinositol phosphoceramide B (C26) [Golgi] + diglyceride (1-18:0, 2-18:1) [Golgi membrane]
   Genes: IPT1 [YDR072C]
   Evidence: PMID 18296751, 9368028

100. inositolphosphotransferase (PI (1-18:1, 2-18:1) MIPC-B (C26)), EC 2.-.-.-
   mannosylinositol phosphorylceramide B (C26) [Golgi] + 1-phosphatidyl-1D-myo-inositol (1-18:1, 2-18:1) [Golgi membrane] + 0.472984 Inositolphosphotransferase 1 [Golgi] => inositol phosphomannosylinositol phosphoceramide B (C26) [Golgi] + diglyceride (1-18:1, 2-18:1) [Golgi membrane]
   Genes: IPT1 [YDR072C]
   Evidence: PMID 18296751, 9368028

101. MIPC synthase (iso2), EC 2.-.-.-, 2.4.-.-
   GDP-alpha-D-mannose + inositol-P-ceramide B (C26) + 1.04216 Mannosyl phosphorylinositol ceramide synthase regulatory protein CSG2 + 1.02762 Mannosyl phosphorylinositol ceramide synthase SUR1 => GDP + H+ + mannosylinositol phosphorylceramide B (C26)  (Golgi)
   Genes: CSG2 [YBR036C] and SUR1 [YPL057C]
   Evidence: PMID 12954640, 18296751

102. IPC synthase (PI (1-16:1, 2-16:1) ceramide-2 (C26)), EC 2.-.-.-
   ceramide-2 (C26) [Golgi] + 1-phosphatidyl-1D-myo-inositol (1-16:1, 2-16:1) [Golgi membrane] + 0.198011 Inositol phosphorylceramide synthase regulatory subunit KEI1 [Golgi] + 0.35115 Inositol phosphorylceramide synthase catalytic subunit AUR1 [Golgi] => inositol-P-ceramide B (C26) [Golgi] + diglyceride (1-16:1, 2-16:1) [Golgi membrane]
   Genes: KEI1 [YDR367W] and AUR1 [YKL004W]
   Evidence: PMID 18296751, 9092515

103. IPC synthase (PI (1-18:0, 2-16:1) ceramide-2 (C26)), EC 2.-.-.-
   ceramide-2 (C26) [Golgi] + 1-phosphatidyl-1D-myo-inositol (1-18:0, 2-16:1) [Golgi membrane] + 0.198011 Inositol phosphorylceramide synthase regulatory subunit KEI1 [Golgi] + 0.35115 Inositol phosphorylceramide synthase catalytic subunit AUR1 [Golgi] => inositol-P-ceramide B (C26) [Golgi] + diglyceride (1-18:0, 2-16:1) [Golgi membrane]
   Genes: KEI1 [YDR367W] and AUR1 [YKL004W]
   Evidence: PMID 18296751, 9092515

104. IPC synthase (PI (1-18:1, 2-16:1) ceramide-2 (C26)), EC 2.-.-.-
   ceramide-2 (C26) [Golgi] + 1-phosphatidyl-1D-myo-inositol (1-18:1, 2-16:1) [Golgi membrane] + 0.198011 Inositol phosphorylceramide synthase regulatory subunit KEI1 [Golgi] + 0.35115 Inositol phosphorylceramide synthase catalytic subunit AUR1 [Golgi] => inositol-P-ceramide B (C26) [Golgi] + diglyceride (1-18:1, 2-16:1) [Golgi membrane]
   Genes: KEI1 [YDR367W] and AUR1 [YKL004W]
   Evidence: PMID 18296751, 9092515

105. IPC synthase (PI (1-16:0, 2-18:1) ceramide-2 (C26)), EC 2.-.-.-
   ceramide-2 (C26) [Golgi] + 1-phosphatidyl-1D-myo-inositol (1-16:0, 2-18:1) [Golgi membrane] + 0.198011 Inositol phosphorylceramide synthase regulatory subunit KEI1 [Golgi] + 0.35115 Inositol phosphorylceramide synthase catalytic subunit AUR1 [Golgi] => inositol-P-ceramide B (C26) [Golgi] + diglyceride (1-16:0, 2-18:1) [Golgi membrane]
   Genes: KEI1 [YDR367W] and AUR1 [YKL004W]
   Evidence: PMID 18296751, 9092515

106. IPC synthase (PI (1-16:1, 2-18:1) ceramide-2 (C26)), EC 2.-.-.-
   ceramide-2 (C26) [Golgi] + 1-phosphatidyl-1D-myo-inositol (1-16:1, 2-18:1) [Golgi membrane] + 0.198011 Inositol phosphorylceramide synthase regulatory subunit KEI1 [Golgi] + 0.35115 Inositol phosphorylceramide synthase catalytic subunit AUR1 [Golgi] => inositol-P-ceramide B (C26) [Golgi] + diglyceride (1-16:1, 2-18:1) [Golgi membrane]
   Genes: KEI1 [YDR367W] and AUR1 [YKL004W]
   Evidence: PMID 18296751, 9092515

107. IPC synthase (PI (1-18:0, 2-18:1) ceramide-2 (C26)), EC 2.-.-.-
   ceramide-2 (C26) [Golgi] + 1-phosphatidyl-1D-myo-inositol (1-18:0, 2-18:1) [Golgi membrane] + 0.198011 Inositol phosphorylceramide synthase regulatory subunit KEI1 [Golgi] + 0.35115 Inositol phosphorylceramide synthase catalytic subunit AUR1 [Golgi] => inositol-P-ceramide B (C26) [Golgi] + diglyceride (1-18:0, 2-18:1) [Golgi membrane]
   Genes: KEI1 [YDR367W] and AUR1 [YKL004W]
   Evidence: PMID 18296751, 9092515

108. IPC synthase (PI (1-18:1, 2-18:1) ceramide-2 (C26)), EC 2.-.-.-
   ceramide-2 (C26) [Golgi] + 1-phosphatidyl-1D-myo-inositol (1-18:1, 2-18:1) [Golgi membrane] + 0.198011 Inositol phosphorylceramide synthase regulatory subunit KEI1 [Golgi] + 0.35115 Inositol phosphorylceramide synthase catalytic subunit AUR1 [Golgi] => inositol-P-ceramide B (C26) [Golgi] + diglyceride (1-18:1, 2-18:1) [Golgi membrane]
   Genes: KEI1 [YDR367W] and AUR1 [YKL004W]
   Evidence: PMID 18296751, 9092515

109. IPC synthase (PI (1-16:0, 2-16:1) ceramide-3 (C24)), EC 2.-.-.-
   ceramide-3 (C24) [Golgi] + 1-phosphatidyl-1D-myo-inositol (1-16:0, 2-16:1) [Golgi membrane] + 0.198011 Inositol phosphorylceramide synthase regulatory subunit KEI1 [Golgi] + 0.35115 Inositol phosphorylceramide synthase catalytic subunit AUR1 [Golgi] => inositol-P-ceramide C (C24) [Golgi] + diglyceride (1-16:0, 2-16:1) [Golgi membrane]
   Genes: KEI1 [YDR367W] and AUR1 [YKL004W]
   Evidence: PMID 18296751, 9092515

110. MIPC synthase (iso1), EC 2.-.-.-, 2.4.-.-
   GDP-alpha-D-mannose + inositol-P-ceramide C (C24) + 1.08575 Mannosyl phosphorylinositol ceramide synthase regulatory protein CSG2 + 1.06042 Mannosyl phosphorylinositol ceramide synthase CSH1 => GDP + H+ + mannosylinositol phosphorylceramide C (C24)  (Golgi)
   Genes: CSG2 [YBR036C] and CSH1 [YBR161W]
   Evidence: PMID 12954640, 18296751

111. inositolphosphotransferase (PI (1-16:0, 2-16:1) MIPC-C (C24)), EC 2.-.-.-
   mannosylinositol phosphorylceramide C (C24) [Golgi] + 1-phosphatidyl-1D-myo-inositol (1-16:0, 2-16:1) [Golgi membrane] + 0.472984 Inositolphosphotransferase 1 [Golgi] => inositol phosphomannosylinositol phosphoceramide C (C24) [Golgi] + diglyceride (1-16:0, 2-16:1) [Golgi membrane]
   Genes: IPT1 [YDR072C]
   Evidence: PMID 18296751, 9368028

112. inositolphosphotransferase (PI (1-16:1, 2-16:1) MIPC-C (C24)), EC 2.-.-.-
   mannosylinositol phosphorylceramide C (C24) [Golgi] + 1-phosphatidyl-1D-myo-inositol (1-16:1, 2-16:1) [Golgi membrane] + 0.472984 Inositolphosphotransferase 1 [Golgi] => inositol phosphomannosylinositol phosphoceramide C (C24) [Golgi] + diglyceride (1-16:1, 2-16:1) [Golgi membrane]
   Genes: IPT1 [YDR072C]
   Evidence: PMID 18296751, 9368028

113. inositolphosphotransferase (PI (1-18:0, 2-16:1) MIPC-C (C24)), EC 2.-.-.-
   mannosylinositol phosphorylceramide C (C24) [Golgi] + 1-phosphatidyl-1D-myo-inositol (1-18:0, 2-16:1) [Golgi membrane] + 0.472984 Inositolphosphotransferase 1 [Golgi] => inositol phosphomannosylinositol phosphoceramide C (C24) [Golgi] + diglyceride (1-18:0, 2-16:1) [Golgi membrane]
   Genes: IPT1 [YDR072C]
   Evidence: PMID 18296751, 9368028

114. inositolphosphotransferase (PI (1-18:1, 2-16:1) MIPC-C (C24)), EC 2.-.-.-
   mannosylinositol phosphorylceramide C (C24) [Golgi] + 1-phosphatidyl-1D-myo-inositol (1-18:1, 2-16:1) [Golgi membrane] + 0.472984 Inositolphosphotransferase 1 [Golgi] => inositol phosphomannosylinositol phosphoceramide C (C24) [Golgi] + diglyceride (1-18:1, 2-16:1) [Golgi membrane]
   Genes: IPT1 [YDR072C]
   Evidence: PMID 18296751, 9368028

115. inositolphosphotransferase (PI (1-16:0, 2-18:1) MIPC-C (C24)), EC 2.-.-.-
   mannosylinositol phosphorylceramide C (C24) [Golgi] + 1-phosphatidyl-1D-myo-inositol (1-16:0, 2-18:1) [Golgi membrane] + 0.472984 Inositolphosphotransferase 1 [Golgi] => inositol phosphomannosylinositol phosphoceramide C (C24) [Golgi] + diglyceride (1-16:0, 2-18:1) [Golgi membrane]
   Genes: IPT1 [YDR072C]
   Evidence: PMID 18296751, 9368028

116. inositolphosphotransferase (PI (1-16:1, 2-18:1) MIPC-C (C24)), EC 2.-.-.-
   mannosylinositol phosphorylceramide C (C24) [Golgi] + 1-phosphatidyl-1D-myo-inositol (1-16:1, 2-18:1) [Golgi membrane] + 0.472984 Inositolphosphotransferase 1 [Golgi] => inositol phosphomannosylinositol phosphoceramide C (C24) [Golgi] + diglyceride (1-16:1, 2-18:1) [Golgi membrane]
   Genes: IPT1 [YDR072C]
   Evidence: PMID 18296751, 9368028

117. inositolphosphotransferase (PI (1-18:0, 2-18:1) MIPC-C (C24)), EC 2.-.-.-
   mannosylinositol phosphorylceramide C (C24) [Golgi] + 1-phosphatidyl-1D-myo-inositol (1-18:0, 2-18:1) [Golgi membrane] + 0.472984 Inositolphosphotransferase 1 [Golgi] => inositol phosphomannosylinositol phosphoceramide C (C24) [Golgi] + diglyceride (1-18:0, 2-18:1) [Golgi membrane]
   Genes: IPT1 [YDR072C]
   Evidence: PMID 18296751, 9368028

118. inositolphosphotransferase (PI (1-18:1, 2-18:1) MIPC-C (C24)), EC 2.-.-.-
   mannosylinositol phosphorylceramide C (C24) [Golgi] + 1-phosphatidyl-1D-myo-inositol (1-18:1, 2-18:1) [Golgi membrane] + 0.472984 Inositolphosphotransferase 1 [Golgi] => inositol phosphomannosylinositol phosphoceramide C (C24) [Golgi] + diglyceride (1-18:1, 2-18:1) [Golgi membrane]
   Genes: IPT1 [YDR072C]
   Evidence: PMID 18296751, 9368028

119. MIPC synthase (iso2), EC 2.-.-.-, 2.4.-.-
   GDP-alpha-D-mannose + inositol-P-ceramide C (C24) + 1.04216 Mannosyl phosphorylinositol ceramide synthase regulatory protein CSG2 + 1.02762 Mannosyl phosphorylinositol ceramide synthase SUR1 => GDP + H+ + mannosylinositol phosphorylceramide C (C24)  (Golgi)
   Genes: CSG2 [YBR036C] and SUR1 [YPL057C]
   Evidence: PMID 12954640, 18296751

120. IPC synthase (PI (1-16:1, 2-16:1) ceramide-3 (C24)), EC 2.-.-.-
   ceramide-3 (C24) [Golgi] + 1-phosphatidyl-1D-myo-inositol (1-16:1, 2-16:1) [Golgi membrane] + 0.198011 Inositol phosphorylceramide synthase regulatory subunit KEI1 [Golgi] + 0.35115 Inositol phosphorylceramide synthase catalytic subunit AUR1 [Golgi] => inositol-P-ceramide C (C24) [Golgi] + diglyceride (1-16:1, 2-16:1) [Golgi membrane]
   Genes: KEI1 [YDR367W] and AUR1 [YKL004W]
   Evidence: PMID 18296751, 9092515

121. IPC synthase (PI (1-18:0, 2-16:1) ceramide-3 (C24)), EC 2.-.-.-
   ceramide-3 (C24) [Golgi] + 1-phosphatidyl-1D-myo-inositol (1-18:0, 2-16:1) [Golgi membrane] + 0.198011 Inositol phosphorylceramide synthase regulatory subunit KEI1 [Golgi] + 0.35115 Inositol phosphorylceramide synthase catalytic subunit AUR1 [Golgi] => inositol-P-ceramide C (C24) [Golgi] + diglyceride (1-18:0, 2-16:1) [Golgi membrane]
   Genes: KEI1 [YDR367W] and AUR1 [YKL004W]
   Evidence: PMID 18296751, 9092515

122. IPC synthase (PI (1-18:1, 2-16:1) ceramide-3 (C24)), EC 2.-.-.-
   ceramide-3 (C24) [Golgi] + 1-phosphatidyl-1D-myo-inositol (1-18:1, 2-16:1) [Golgi membrane] + 0.198011 Inositol phosphorylceramide synthase regulatory subunit KEI1 [Golgi] + 0.35115 Inositol phosphorylceramide synthase catalytic subunit AUR1 [Golgi] => inositol-P-ceramide C (C24) [Golgi] + diglyceride (1-18:1, 2-16:1) [Golgi membrane]
   Genes: KEI1 [YDR367W] and AUR1 [YKL004W]
   Evidence: PMID 18296751, 9092515

Subsystem: Sphingoglycolipid metabolism